SRR9274971.asm1 (Gibbons-Lab/2021_microbiome_course_data): ATP-driven transport
Organism: an organism or community that the file does not name
13 reactions and 26 genes.
The model file names no subsystems; reactions are grouped by the subsystem or pathway that their identifiers have in BiGG, VMH, KEGG or MetaCyc, so a group may be only a fragment of its pathway.

- L-Arginine [extracellular space] + ATP [cytosol] + H2O [cytosol] -> ADP [cytosol] + L-Arginine [cytosol] + H+ [cytosol] + Phosphate [cytosol]. L-arginine transport via ABC system (EC 3.6.3.21), encoded by k141_1068_648 or k141_1072_12 or k141_1072_13 or k141_680_43 or (k141_1068_55 and k141_1068_57) or (k141_1068_647 and k141_973_7 and k141_973_9).
- L-Asparagine [extracellular space] + ATP [cytosol] + H2O [cytosol] -> ADP [cytosol] + L-Asparagine [cytosol] + H+ [cytosol] + Phosphate [cytosol]. L-asparagine transport via ABC system, encoded by k141_1068_648 or k141_1072_12 or k141_1072_13 or k141_680_43.
- ATP [cytosol] + Glycine [extracellular space] + H2O [cytosol] -> ADP [cytosol] + Glycine [cytosol] + H+ [cytosol] + Phosphate [cytosol]. Glycine transport via ABC system, encoded by k141_1068_648 or k141_1072_12 or k141_1072_13 or k141_680_43.
- ATP [cytosol] + H2O [cytosol] + L-Lysine [extracellular space] -> ADP [cytosol] + H+ [cytosol] + L-Lysine [cytosol] + Phosphate [cytosol]. L-lysine transport via ABC system (EC 3.6.3.21), encoded by k141_1068_571 or k141_1068_648 or k141_1072_12 or k141_1072_13 or k141_680_43.
- ATP [cytosol] + H2O [cytosol] + Sodium [extracellular space] -> ADP [cytosol] + H+ [cytosol] + Sodium [cytosol] + Phosphate [cytosol]. NAabc, encoded by k141_144_1 or k141_304_65 or k141_6_179.
- ATP [cytosol] + H2O [cytosol] + Nitrate [extracellular space] -> ADP [cytosol] + H+ [cytosol] + Nitrate [cytosol] + Phosphate [cytosol]. NO3abc, encoded by k141_497_13 or (k141_6_299 and k141_724_10).
- ATP [cytosol] + H2O [cytosol] + L-Phenylalanine [extracellular space] -> ADP [cytosol] + H+ [cytosol] + L-Phenylalanine [cytosol] + Phosphate [cytosol]. PHEabc, encoded by k141_1068_648 or k141_1072_12 or k141_1072_13 or k141_680_43.
- ATP [cytosol] + H2O [cytosol] + Phosphonate [extracellular space] -> ADP [cytosol] + H+ [cytosol] + Phosphate [cytosol] + Phosphonate [cytosol]. PPATabc, encoded by k141_208_2 or k141_208_3.
- ATP [cytosol] + H2O [cytosol] + Raffinose [extracellular space] -> ADP [cytosol] + H+ [cytosol] + Phosphate [cytosol] + Raffinose [cytosol]. Raffinose transport via ABC system (import), encoded by k141_320_10 and k141_320_11 and k141_320_9.
- ATP [cytosol] + H2O [cytosol] + L-Serine [extracellular space] -> ADP [cytosol] + H+ [cytosol] + Phosphate [cytosol] + L-Serine [cytosol]. L-serine transport via ABC system, encoded by k141_1068_648 or k141_1072_12 or k141_1072_13 or k141_680_43.
- ATP [cytosol] + H2O [cytosol] + L-Threonine [extracellular space] -> ADP [cytosol] + H+ [cytosol] + Phosphate [cytosol] + L-Threonine [cytosol]. L-threonine transport via ABC system, encoded by k141_1068_648 or k141_1072_12 or k141_1072_13 or k141_680_43 or (k141_1068_189 and k141_1068_190 and k141_1068_191 and k141_1068_510 and k141_1068_511).
- ATP [cytosol] + H2O [cytosol] + L-Tryptophan [extracellular space] -> ADP [cytosol] + H+ [cytosol] + Phosphate [cytosol] + L-Tryptophan [cytosol]. TRPabc, encoded by k141_1068_648 or k141_1072_12 or k141_1072_13 or k141_680_43.
- ATP [cytosol] + H2O [cytosol] + L-Tyrosine [extracellular space] -> ADP [cytosol] + H+ [cytosol] + Phosphate [cytosol] + L-Tyrosine [cytosol]. TYRabc, encoded by k141_1068_648 or k141_1072_12 or k141_1072_13 or k141_680_43.